De Novo Triacylglycerol Biosynthesis TG(a-25:0/i-19:0/i-14:0) (SMP0039480, PW040384)

Organism: Homo sapiens
Category: Metabolic

Reactions:
1. NADH + Dihydroxyacetone phosphate + Hydrogen Ion => NAD + Glycerol 3-phosphate; catalysed by Glycerol-3-phosphate dehydrogenase [NAD(+)], cytoplasmic (GPD1)
2. Anteisopentacosanoyl-CoA + Glycerol 3-phosphate => Coenzyme A + LPA(a-25:0/0:0); catalysed by Glycerol-3-phosphate acyltransferase 1, mitochondrial (GPAM)
3. LPA(a-25:0/0:0) + Isononadecanoyl-CoA => Coenzyme A + PA(a-25:0/i-19:0); catalysed by 1-acyl-sn-glycerol-3-phosphate acyltransferase alpha (AGPAT1)
4. Water + PA(a-25:0/i-19:0) => DG(a-25:0/i-19:0/0:0) + Phosphate; catalysed by Phosphatidate phosphatase LPIN1 (LPIN1)
5. Isotetradecanoyl-CoA + DG(a-25:0/i-19:0/0:0) => Coenzyme A + TG(a-25:0/i-19:0/i-14:0); catalysed by Diacylglycerol O-acyltransferase 1 (DGAT1)

Linked pathways:
Glycolysis via Dihydroxyacetone phosphate

Proteins:
Glycerol-3-phosphate acyltransferase 1, mitochondrial (GPAM, Q9HCL2); Glycerol-3-phosphate dehydrogenase [NAD(+)], cytoplasmic (GPD1, P21695); 1-acyl-sn-glycerol-3-phosphate acyltransferase alpha (AGPAT1, Q99943); Diacylglycerol O-acyltransferase 1 (DGAT1, O75907); Phosphatidate phosphatase LPIN1 (LPIN1, Q14693)

Metabolites:
Anteisopentacosanoyl-CoA; Coenzyme A; DG(a-25:0/i-19:0/0:0); Dihydroxyacetone phosphate; Glycerol 3-phosphate; Hydrogen Ion; Isononadecanoyl-CoA; Isotetradecanoyl-CoA; LPA(a-25:0/0:0); NAD; NADH; PA(a-25:0/i-19:0); Phosphate; TG(a-25:0/i-19:0/i-14:0); Water

Summary:
A triglyceride (TG, triacylglycerol, TAG, or triacylglyceride) is an ester derived from glycerol and three fatty acids. Triglycerides are the main constituents of body fat in humans and other animals, as well as vegetable fat. They are also present in the blood to enable the bidirectional transference of adipose fat and blood glucose from the liver, and are a major component of human skin oils. (Wikipedia) De novo biosynthesis of triglycerides is also known as the phosphatidic acid pathway, and it is mainly associated with the liver and adipose tissue. All membrane-localized enzymes are coloured dark green in the image. First, dihydroxyacetone phosphate (or glycerone phosphate) from glycolysis is used by the cytosolic enzyme glycerol-3-phosphate dehydrogenase [NAD(+)] to synthesize sn-glycerol 3-phosphate. Second, the mitochondrial outer membrane enzyme glycerol-3-phosphate acyltransferase esterifies an acyl-group to the sn-1 position of sn-glycerol 3-phosphate to form 1-acyl-sn-glycerol 3-phosphate (lysophosphatidic acid or LPA). The next three steps are localized to the endoplasmic reticulum membrane. The enzyme 1-acyl-sn-glycerol-3-phosphate acyltransferase converts LPA into phosphatidic acid (1,2-diacyl-sn-glycerol 3-phosphate) by esterifying an acyl-group to the sn-2 position of the glycerol backbone. Next, magnesium-dependent phosphatidate phosphatase catalyzes the conversion of phosphatidic acid into diacylglycerol. Last, the enzyme diacylglycerol O-acyltransferase synthesizes triacylglycerol from diacylglycerol and a fatty acyl-CoA.

References:
PMID 18238778, PMID 21873652, PMID 16214399, PMID 8944226, PMID 24549054, PMID 7772607, PMID 14702039, PMID 17974005